One subsystem of KBase model GCF_000550765.1, a genome-scale metabolic model of Komagataeibacter xylinus E25: 10 reactions and 9 genes.
The model file names no subsystems; reactions are grouped by the subsystem or pathway that their identifiers have in BiGG, VMH, KEGG or MetaCyc, so a group may be only a fragment of its pathway.

- H2O + N-Acetyl-D-glucosamine 6-phosphate <=> Acetate + D-Glucosamine phosphate in the cytosol. N-Acetyl-D-glucosamine-6-phosphate amidohydrolase (EC 3.5.1.25), encoded by H845_RS07050.
- H2O + D-Glucosamine phosphate => NH3 + D-fructose-6-phosphate in the cytosol. D-glucosamine-6-phosphate aminohydrolase (ketol isomerizing) (EC 3.5.99.6), encoded by H845_RS06790.
- D-Glucosamine1-phosphate <=> D-Glucosamine phosphate in the cytosol. D-Glucosamine 1-phosphate 1,6-phosphomutase (EC 5.4.2.10), encoded by H845_RS12630.
- NADP + UDP-MurNAc <=> NADPH + H+ + UDP-N-acetylglucosamine enolpyruvate in the cytosol. UDP-N-acetylmuramate:NADP+ oxidoreductase (EC 1.1.1.158, 1.3.1.98), encoded by H845_RS09585.
- UDP-N-acetylglucosamine + Phosphoenolpyruvate <=> Phosphate + UDP-N-acetylglucosamine enolpyruvate in the cytosol. Phosphoenolpyruvate:UDP-N-acetyl-D-glucosamine 1-carboxyvinyl-transferase (EC 2.5.1.7), encoded by H845_RS12305.
- H2O + Chitobiose => 2 N-Acetyl-D-glucosamine in the cytosol. chitobiose N-acetylglucosaminohydrolase (EC 3.2.1.52), encoded by H845_RS04125.
- N-Acetyl-D-glucosamine <=> N-Acetyl-D-mannosamine in the cytosol. N-acetyl-D-glucosamine 2-epimerase (EC 2.7.1.59, 5.1.3.8), encoded by H845_RS06550.
- Acetyl-CoA + D-Glucosamine1-phosphate => CoA + H+ + N-Acetyl-D-glucosamine1-phosphate in the cytosol. Acetyl-CoA:D-glucosamine-1-phosphate N-acetyltransferase (EC 2.3.1.157), encoded by H845_RS04240.
- UTP + N-Acetyl-D-glucosamine1-phosphate <=> PPi + UDP-N-acetylglucosamine in the cytosol. UTP:N-acetyl-alpha-D-glucosamine-1-phosphate uridylyltransferase (EC 2.7.7.23), encoded by H845_RS04240.
- UDP-N-acetylglucosamine <=> UDP-N-acetyl-D-galactosamine in the cytosol. UDP-N-acetyl-D-glucosamine 4-epimerase (EC 5.1.3.2, 5.1.3.7), encoded by H845_RS13285.

Genes: H845_RS13285, H845_RS07050, H845_RS06790, H845_RS09585, H845_RS12305, H845_RS04125, H845_RS04240, H845_RS06550, H845_RS12630

Subsystem: Amino sugar and nucleotide sugar metabolism